Isoquinoline alkaloid biosynthesis in Staphylococcus aureus subsp. aureus 11819-97
Subsystem of Path2Models BMID000000142212, a genome-scale metabolic model of Staphylococcus aureus subsp. aureus 11819-97. It holds 2 reactions and 2 genes.
The model assigns no subsystems; reactions are grouped by the KEGG pathway of their KEGG reaction, so a group may be only a fragment of its pathway. Arrows are two-way because the pipeline did not curate directions.

1. L-tyrosine:2-oxoglutarate aminotransferase, EC 2.6.1.1, 2.6.1.5, 2.6.1.57, 2.6.1.9
   2-oxoglutarate + L-tyrosine zwitterion <-> 3-(4-hydroxyphenyl)pyruvate + L-glutamate  (intracellular)
   Genes: MS7_0775 or MS7_2682
   KEGG R00734

2. L-Tyrosine:oxygen oxidoreductase (deaminating), EC 1.4.3.2
   H(+) + H2O + dioxygen + L-tyrosine zwitterion <-> H(+) + NH4(+) + 3-(4-hydroxyphenyl)pyruvate + hydrogen peroxide  (intracellular)
   Genes: MS7_0775 or MS7_2682
   KEGG R00729